One subsystem of KBase model GCF_000196395.1, a genome-scale metabolic model of Aeromonas salmonicida subsp. salmonicida A449: 16 reactions and 13 genes.
The model file names no subsystems; reactions are grouped by the subsystem or pathway that their identifiers have in BiGG, VMH, KEGG or MetaCyc, so a group may be only a fragment of its pathway.

- Acetyl-CoA + L-Serine => CoA + O-Acetyl-L-serine in the cytosol. acetyl-CoA:L-serine O-acetyltransferase (EC 2.3.1.30), encoded by ASA_RS20785.
- H2S + O-Acetyl-L-serine => Acetate + L-Cysteine in the cytosol. O3-acetyl-L-serine:hydrogen-sulfide 2-amino-2-carboxyethyltransferase (EC 2.5.1.47, 2.5.1.65), encoded by ASA_RS14280 and ASA_RS15220.
- L-Cysteine + O-Acetyl-L-homoserine <=> Acetate + H+ + Cystathionine in the cytosol. O-Acetyl-L-homoserine succinate-lyase (adding cysteine) (EC 2.5.1.48), encoded by ASA_RS18825.
- H2O + 5-Methylthioadenosine <=> Adenine + 5-Methylthio-D-ribose in the cytosol. Methylthioadenosine methylthioribohydrolase (EC 3.2.2.16, 3.2.2.9), encoded by ASA_RS13235.
- H2O + S-Adenosyl-homocysteine <=> Adenine + S-Ribosylhomocysteine in the cytosol. S-Adenosyl-L-homocysteine homocysteinylribohydrolase (EC 3.2.2.9), encoded by ASA_RS13235.
- H2S + O-Acetyl-L-homoserine => Acetate + Homocysteine in the cytosol. O-acetyl-L-homoserine:hydrogen sulfide S-(3-amino-3-carboxypropyl)transferase (EC 2.5.1.49, 4.2.99.10), encoded by ASA_RS18410.
- S-Adenosyl-L-methionine + Homocysteine => S-Adenosyl-homocysteine + L-Methionine + H+ in the cytosol. S-Adenosyl-L-methionine:L-homocysteine S-methyltransferase (EC 2.1.1.10), encoded by ASA_RS07675.
- H2O + S-Adenosyl-homocysteine <=> Homocysteine + Adenosine in the cytosol. S-Adenosyl-L-homocysteine hydrolase (EC 3.3.1.1), encoded by ASA_RS13690.
- Homocysteine + 5-Methyltetrahydropteroyltri-L-glutamate <=> L-Methionine + Tetrahydropteroyltri-L-glutamate in the cytosol. 5-Methyltetrahydropteroyltri-L-glutamate:L-homocysteine S-methyltransferase (EC 2.1.1.14), encoded by ASA_RS11680.
- H2O + ATP + L-Methionine => Phosphate + PPi + S-Adenosyl-L-methionine + H+ in the cytosol. ATP:L-methionine S-adenosyltransferase (EC 2.5.1.6), encoded by ASA_RS06105.
- H2O + L-Methionine + trdox <=> L-Methionine S-oxide + trdrd in the cytosol. L-methionine:oxidized-thioredoxin S-oxidoreductase (EC 1.8.4.13, 1.8.4.14), encoded by ASA_RS12870.
- H2S2O3 + O-Acetyl-L-homoserine + trdrd => Acetate + H+ + Sulfite + Homocysteine + trdox in the cytosol. O-acetyl-L-homoserine acetate-lyase (L-homocysteine forming), encoded by ASA_RS18410.
- Homocysteine + 5-Methyltetrahydrofolate <=> L-Methionine + Tetrahydrofolate in the cytosol. 5-Methyltetrahydrofolate:L-homocysteine S-methyltransferase (EC 2.1.1.13), encoded by ASA_RS19400.
- Succinyl-CoA + L-Homoserine => CoA + O-Succinyl-L-homoserine in the cytosol. Succinyl-CoA:L-homoserine O-succinyltransferase (EC 2.3.1.46), encoded by ASA_RS18325.
- H2S + O-Succinyl-L-homoserine => Succinate + Homocysteine in the cytosol. O4-succinyl-L-homoserine:hydrogen sulfide S-(3-amino-3-carboxypropyl)transferase (EC 2.5.1.-, 2.5.1.48), encoded by ASA_RS18410.
- H2O + O-Succinyl-L-homoserine => NH3 + Succinate + H+ + 2-Oxobutyrate in the cytosol. O-Succinyl-L-homoserine succinate-lyase (deaminating; 2-oxobutanoate-forming) (EC 2.5.1.48, 4.3.1.-), encoded by ASA_RS18825.

Genes: ASA_RS20785, ASA_RS13235, ASA_RS07675, ASA_RS14280, ASA_RS15220, ASA_RS18410, ASA_RS11680, ASA_RS06105, ASA_RS18825, ASA_RS12870, ASA_RS19400, ASA_RS13690, ASA_RS18325

Subsystem: Cysteine and methionine metabolism